One subsystem of 1120941.3 (emmamglass/ProbioticsAndWomensHealth), a genome-scale metabolic model of Actinomyces dentalis DSM 19115: 3 reactions and 3 genes.
The model file names no subsystems; reactions are grouped by the subsystem or pathway that their identifiers have in BiGG, VMH, KEGG or MetaCyc, so a group may be only a fragment of its pathway.
Identifiers like lli:uc509_1501 are KEGG genes, often of other species, which seem to stand in for this genome's matching genes.

reaction | equation | compartment | EC | gene rule | PMID
2-phenyl-1,3-propanediol monocarbamate:NAD+ oxidoreductase | 2-Phenyl-1,3-propanediol monocarbamate + NAD <-> 3-Carbamoyl-2-phenylpropionaldehyde + NADH + H+ | cytosol | 1.1.1.1 | lli:uc509_1501 or lpj:JDM1_0090 or bll:BLJ_0603 | -
4-hydroxy-5-phenyltetrahydro-1,3-oxazin-2-one:NAD+ oxidoreductase | 4-Hydroxy-5-phenyltetrahydro-1,3-oxazin-2-one + NAD -> 5-Phenyl-1,3-oxazinane-2,4-dione + NADH + H+ | cytosol | 1.1.1.1 | lli:uc509_1501 or lpj:JDM1_0090 or bll:BLJ_0603 | -
alcophosphamide:NAD+ oxidoreductase | Aldophosphamide + NADH + H+ <-> Alcophosphamide + NAD | cytosol | 1.1.1.1 | lli:uc509_1501 or lpj:JDM1_0090 or bll:BLJ_0603 | -

Genes: lli:uc509_1501, lpj:JDM1_0090, bll:BLJ_0603

Subsystem: Drug metabolism - cytochrome P450